Pyrimidine metabolism - Leptospira interrogans serovar Linhai
KEGG pathway lis00240
Organism: Leptospira interrogans serovar Linhai (Prokaryotes > Bacteria > Spirochaetota > Leptospira)
Genes are placed on KEGG's reference pathway by orthology. The organism may not use every step.
Class: Metabolism > Nucleotide metabolism

[Pyrimidine ribonucleotide biosynthesis, UMP => UDP/UTP,CDP/CTP (module M00052, complete in this genome)]
1. UMP <=> UDP. ATP + UMP <=> ADP + UDP (R00158, EC 2.7.4.22). Catalysed by uridylate kinase: pyrH (LIL_10936).
2. UDP <=> UTP. ATP + UDP <=> ADP + UTP (R00156, EC 2.7.4.6). Catalysed by nucleoside-diphosphate kinase: ndk (LIL_13428).
3. UTP => CTP. ATP + UTP + Ammonia <=> ADP + Orthophosphate + CTP (R00571, EC 6.3.4.2). Catalysed by CTP synthase: pyrG (LIL_11660). Alternatively: ATP + UTP + L-Glutamine + H2O <=> ADP + Orthophosphate + CTP + L-Glutamate (R00573, EC 6.3.4.2). Catalysed by CTP synthase: pyrG.
4. CTP <=> CDP. ATP + CDP <=> ADP + CTP (R00570, EC 2.7.4.6). Catalysed by nucleoside-diphosphate kinase: ndk.

[De novo pyrimidine biosynthesis, glutamine (+ PRPP) => UMP (module M00051, partly present)]
1. L-Glutamine => Carbamoyl phosphate. 2 ATP + L-Glutamine + HCO3- + H2O <=> 2 ADP + Orthophosphate + L-Glutamate + Carbamoyl phosphate (R00575, EC 6.3.5.5). Catalysed by carbamoyl-phosphate synthase large subunit: carB (LIL_12976); carbamoyl-phosphate synthase small subunit: carA (LIL_11158).
2. Carbamoyl phosphate => N-Carbamoyl-L-aspartate. Carbamoyl phosphate + L-Aspartate <=> Orthophosphate + N-Carbamoyl-L-aspartate (R01397, EC 2.1.3.2). Catalysed by aspartate carbamoyltransferase catalytic subunit: pyrB (LIL_12931).
3. N-Carbamoyl-L-aspartate <=> (S)-Dihydroorotate. (S)-Dihydroorotate + H2O <=> N-Carbamoyl-L-aspartate (R01993, EC 3.5.2.3). Catalysed by dihydroorotase: pyrC (LIL_10582).
4. (S)-Dihydroorotate <=> Orotate. (S)-Dihydroorotate + Quinone <=> Orotate + Hydroquinone (R01868, EC 1.3.5.2). Catalysed by dihydroorotate dehydrogenase: pyrD (LIL_13537).
5. Orotate + 5-Phospho-alpha-D-ribose 1-diphosphate <=> Orotidine 5'-phosphate. Orotidine 5'-phosphate + Diphosphate <=> Orotate + 5-Phospho-alpha-D-ribose 1-diphosphate (R01870, EC 2.4.2.10). Catalysed by orotate phosphoribosyltransferase: pyrE (LIL_12555).
6. Orotidine 5'-phosphate => UMP. Orotidine 5'-phosphate <=> UMP + CO2 (R00965, EC 4.1.1.23). Catalysed by orotidine-5'-phosphate decarboxylase: pyrF2 (LIL_20292), pyrF1 (LIL_20251).

[Pyrimidine deoxyribonucleotide biosynthesis, UDP => dTTP (module M00938, partly present)]
1. UDP => dUDP. dUDP + Thioredoxin disulfide + H2O <=> Thioredoxin + UDP (R02018, EC 1.17.4.1). Catalysed by ribonucleoside-diphosphate reductase alpha chain: nrdA (LIL_11707).
2. dUDP <=> dUTP. ATP + dUDP <=> ADP + dUTP (R02331, EC 2.7.4.6). Catalysed by nucleoside-diphosphate kinase: ndk.
3. dUTP => dUMP. dUTP + H2O <=> dUMP + Diphosphate (R02100, EC 3.6.1.23). Catalysed by dUTP diphosphatase: dut (LIL_11053).
4. dUMP => dTMP. Reaction R02101 or R06613. No gene is listed for this step.
5. dTMP => dTDP. ATP + dTMP <=> ADP + dTDP (R02094, EC 2.7.4.9). Catalysed by dTMP kinase: tmk (LIL_12905).
6. dTDP <=> dTTP. ATP + dTDP <=> ADP + dTTP (R02093, EC 2.7.4.6). Catalysed by nucleoside-diphosphate kinase: ndk.

[Deoxyribonucleotide biosynthesis, ADP/GDP/CDP/UDP => dATP/dGTP/dCTP/dUTP (module M00053, partly present)]
1. ADP => dADP. dADP + Thioredoxin disulfide + H2O <=> Thioredoxin + ADP (R02017, EC 1.17.4.1). Catalysed by ribonucleoside-diphosphate reductase alpha chain: nrdA.
2. dADP => dATP. ATP + dADP <=> ADP + dATP (R01137, EC 2.7.4.6). Catalysed by nucleoside-diphosphate kinase: ndk.
3. New starting compound: GDP => dGDP. dGDP + Thioredoxin disulfide + H2O <=> GDP + Thioredoxin (R02019, EC 1.17.4.1). Catalysed by ribonucleoside-diphosphate reductase alpha chain: nrdA.
4. dGDP => dGTP. ATP + dGDP <=> ADP + dGTP (R01857, EC 2.7.4.6). Catalysed by nucleoside-diphosphate kinase: ndk.
5. New starting compound: CDP => dCDP. dCDP + Thioredoxin disulfide + H2O <=> Thioredoxin + CDP (R02024, EC 1.17.4.1). Catalysed by ribonucleoside-diphosphate reductase alpha chain: nrdA.
6. dCDP <=> dCTP. ATP + dCDP <=> ADP + dCTP (R02326, EC 2.7.4.6). Catalysed by nucleoside-diphosphate kinase: ndk.
7. New starting compound: UDP => dUDP. Reaction R02018 (nrdA), as in step 1 of module M00938.
8. dUDP <=> dUTP. Reaction R02331 (ndk), as in step 2 of module M00938.

[Further reactions]
  UMP => Uridine. UMP + H2O <=> Uridine + Orthophosphate (R00963, EC 3.1.3.5). Catalysed by 5'/3'-nucleotidase: surE (LIL_13198).
  Uridine <=> Uracil. Uridine + Orthophosphate <=> Uracil + alpha-D-Ribose 1-phosphate (R01876, EC 2.4.2.2). Catalysed by purine/pyrimidine-nucleoside phosphorylase: LIL_12770.
  dUMP => dUDP. ATP + dUMP <=> ADP + dUDP (R02098, EC 2.7.4.9). Catalysed by dTMP kinase: tmk.
  dUMP => Deoxyuridine. dUMP + H2O <=> Deoxyuridine + Orthophosphate (R02102, EC 3.1.3.5). Catalysed by 5'/3'-nucleotidase: surE.
  dTMP => Thymidine. dTMP + H2O <=> Thymidine + Orthophosphate (R01569, EC 3.1.3.5). Catalysed by 5'/3'-nucleotidase: surE.
  Thymidine <=> Thymine + 2-Deoxy-D-ribose 1-phosphate. Thymidine + Orthophosphate <=> Thymine + 2-Deoxy-D-ribose 1-phosphate (R01570, EC 2.4.2.2). Catalysed by purine/pyrimidine-nucleoside phosphorylase: LIL_12770.
  dTTP => dTMP. dTTP + H2O <=> dTMP + Diphosphate (R11323, EC 3.6.1.9, 3.6.1.-). Catalysed by nucleoside triphosphate diphosphatase: mazG (LIL_13335); nucleoside triphosphate pyrophosphatase: maf (LIL_10016).
  UTP => UMP. UTP + H2O <=> UMP + Diphosphate (R00662, EC 3.6.1.9, 3.6.1.-). Catalysed by nucleoside triphosphate diphosphatase: mazG; nucleoside triphosphate pyrophosphatase: maf.
  CTP => CMP. CTP + H2O <=> CMP + Diphosphate (R00515, EC 3.6.1.9, 3.6.1.-). Catalysed by nucleoside triphosphate diphosphatase: mazG; nucleoside triphosphate pyrophosphatase: maf.
  Cytosine <=> Cytidine. Cytidine + Orthophosphate <=> Cytosine + alpha-D-Ribose 1-phosphate (R02296, EC 2.4.2.2). Catalysed by purine/pyrimidine-nucleoside phosphorylase: LIL_12770.
  CMP => Cytidine. CMP + H2O <=> Cytidine + Orthophosphate (R00511, EC 3.1.3.5). Catalysed by 5'/3'-nucleotidase: surE.
  CMP <=> CDP. ATP + CMP <=> ADP + CDP (R00512, EC 2.7.4.25). Catalysed by CMP/dCMP kinase: cmk (LIL_11176).
  dCMP => Deoxycytidine. dCMP + H2O <=> Deoxycytidine + Orthophosphate (R01664, EC 3.1.3.5). Catalysed by 5'/3'-nucleotidase: surE.
  dCMP <=> dCDP. ATP + dCMP <=> ADP + dCDP (R01665, EC 2.7.4.25). Catalysed by CMP/dCMP kinase: cmk.
  2'-Deoxy-5-hydroxymethylcytidine-5'-diphosphate => 2'-Deoxy-5-hydroxymethylcytidine-5'-triphosphate. 2'-Deoxy-5-hydroxymethylcytidine-5'-diphosphate + ATP <=> 2'-Deoxy-5-hydroxymethylcytidine-5'-triphosphate + ADP (R00139, EC 2.7.4.6). Catalysed by nucleoside-diphosphate kinase: ndk.
  dCTP => dUTP. dCTP + H2O <=> dUTP + Ammonia (R02325, EC 3.5.4.13). Catalysed by dCTP deaminase: dcd (LIL_10067).
  3'-UMP => Uridine. 3'-UMP + H2O <=> Uridine + Orthophosphate (R01877, EC 3.1.3.6). Catalysed by 5'/3'-nucleotidase: surE.
  3'-CMP => Cytidine. 3'-CMP + H2O <=> Cytidine + Orthophosphate (R02370, EC 3.1.3.6). Catalysed by 5'/3'-nucleotidase: surE.

[Compounds on the reference map, across all species]
UDP; DNA; RNA; CMP; CTP; L-Glutamine; UTP; Urea; beta-Alanine; UMP; Uracil; CDP; 5-Phospho-alpha-D-ribose 1-diphosphate; Carbamoyl phosphate; Thymine; Thymidine; 3-Oxopropanoate; dCMP; Orotate; Uridine; (S)-Dihydroorotate; dTDP; dTMP; dUMP; Cytosine; Malonate; 5,6-Dihydrouracil; N-Carbamoyl-L-aspartate; dCTP; dTTP; dUTP; Cytidine; Deoxyuridine; 2-Deoxy-D-ribose 1-phosphate; dCDP; Barbiturate; Deoxycytidine; 3',5'-Cyclic CMP; 3-Hydroxypropanoate; Orotidine 5'-phosphate; Pseudouridine 5'-phosphate; (R)-3-Amino-2-methylpropanoate; dUDP; 3'-UMP; Carbamate; Pseudouridine; Methylmalonate; 2',3'-Cyclic CMP; 2',3'-Cyclic UMP; 5-Methylcytosine; 3-Ureidopropionate; 5-Hydroxymethyldeoxycytidylate; 5-Methylbarbiturate; 3'-CMP; P1,P4-Bis(5'-uridyl) tetraphosphate; 2'-Deoxy-5-hydroxymethylcytidine-5'-diphosphate; 2'-Deoxy-5-hydroxymethylcytidine-5'-triphosphate; 3-Oxo-3-ureidopropanoate; (Z)-3-Ureidoacrylate peracid; (Z)-3-Peroxyaminoacrylate; Aminoacrylate; Ureidoacrylate; 3-Oxo-3-ureidoisobutyrate; (R)-5,6-Dihydrothymine; (R)-3-Ureidoisobutyrate; 3',5'-Cyclic UMP

[Modules complete in this genome]
  Pyrimidine ribonucleotide biosynthesis, UMP => UDP/UTP,CDP/CTP (M00052)

[Related pathways]
  Pentose phosphate pathway; Arginine biosynthesis; Alanine, aspartate and glutamate metabolism; Valine, leucine and isoleucine degradation; beta-Alanine metabolism
